# Tryptophan metabolism - Massilia sp. NR 4-1
KEGG pathway mnr00380
Organism: Massilia sp. NR 4-1 (Prokaryotes > Bacteria > Betaproteobacteria > Massilia)
The steps and any description are KEGG's general ones. This genome's genes are matched to them by orthology.
Class: Metabolism > Amino acid metabolism

## Reactions
- L-Tryptophan => L-Formylkynurenine. L-Tryptophan + Oxygen <=> L-Formylkynurenine (R00678, EC 1.13.11.11). Catalysed by tryptophan 2,3-dioxygenase: ACZ75_01285.
- L-Formylkynurenine => L-Kynurenine. L-Formylkynurenine + H2O <=> Formate + L-Kynurenine (R01959, EC 3.5.1.9). Catalysed by arylformamidase: ACZ75_23690.
- 3-Hydroxy-L-kynurenine => 3-Hydroxyanthranilate. 3-Hydroxy-L-kynurenine + H2O <=> 3-Hydroxyanthranilate + L-Alanine (R02668, EC 3.7.1.3). Catalysed by kynureninase: ACZ75_01290.
- 3-Hydroxyanthranilate => Cinnavalininate. 2 3-Hydroxyanthranilate + 4 Oxygen <=> Cinnavalininate + 2 Superoxide + 2 Hydrogen peroxide + 2 H+ (R02670, EC 1.11.1.6). Catalysed by catalase: ACZ75_26540, ACZ75_15520, ACZ75_15685.
- Indolepyruvate => Indole-3-acetaldehyde. Indolepyruvate <=> Indole-3-acetaldehyde + CO2 (R01974, EC 4.1.1.74). Catalysed by indolepyruvate decarboxylase: ACZ75_02305.
- Indole-3-acetaldehyde => Indole-3-acetate. Indole-3-acetaldehyde + NAD+ + H2O <=> Indole-3-acetate + NADH + H+ (R02678, EC 1.2.1.3). Catalysed by aldehyde dehydrogenase (NAD+): ACZ75_13735.
- (Indol-3-yl)acetamide => Indole-3-acetate. (Indol-3-yl)acetamide + H2O <=> Indole-3-acetate + Ammonia (R03096, EC 3.5.1.4). Catalysed by amidase: ACZ75_01515.
- L-Formylkynurenine => Formylanthranilate. L-Formylkynurenine + H2O <=> Formylanthranilate + L-Alanine (R03936, EC 3.7.1.3). Catalysed by kynureninase: ACZ75_01290.
- Formylanthranilate => Anthranilate. Formylanthranilate + H2O <=> Formate + Anthranilate (R00988, EC 3.5.1.9). Catalysed by arylformamidase: ACZ75_23690.
- L-Kynurenine => Anthranilate. L-Kynurenine + H2O <=> Anthranilate + L-Alanine (R00987, EC 3.7.1.3). Catalysed by kynureninase: ACZ75_01290.
- 2-Oxoadipate => Glutaryl-CoA. 2-Oxoadipate + CoA + NAD+ <=> Glutaryl-CoA + CO2 + NADH + H+ (R01933, EC 1.2.1.-). Catalysed by dihydrolipoyl dehydrogenase: ACZ75_26660, ACZ75_03990, ACZ75_19950, ACZ75_24525; 2-oxoglutarate dehydrogenase E2 component (dihydrolipoamide succinyltransferase): ACZ75_26650.
- Glutaryl-CoA => Crotonoyl-CoA. Glutaryl-CoA + Electron-transferring flavoprotein <=> Crotonoyl-CoA + Reduced electron-transferring flavoprotein + CO2 (R02488, EC 1.3.8.6). Catalysed by glutaryl-CoA dehydrogenase: ACZ75_22130.
- Acetoacetyl-CoA => Acetyl-CoA. 2 Acetyl-CoA <=> CoA + Acetoacetyl-CoA (R00238, EC 2.3.1.9). Catalysed by acetyl-CoA C-acetyltransferase: ACZ75_19700, ACZ75_04985, ACZ75_05445, ACZ75_18495.
- 5-Hydroxy-N-formylkynurenine => 5-Hydroxykynurenine. 5-Hydroxy-N-formylkynurenine + H2O <=> 5-Hydroxykynurenine + Formate (R04911, EC 3.5.1.9). Catalysed by arylformamidase: ACZ75_23690.
- 5-Hydroxyindoleacetaldehyde => 5-Hydroxyindoleacetate. 5-Hydroxyindoleacetaldehyde + NAD+ + H2O <=> 5-Hydroxyindoleacetate + H+ + NADH (R04903, EC 1.2.1.3). Catalysed by aldehyde dehydrogenase (NAD+): ACZ75_13735.
